Leaf374 (apachecolab/GEM-Generation-Pipeline): Propanoate metabolism
Organism: an organism or community that the file does not name
8 reactions and 9 genes.

1. Acetoacetyl-CoA:acetate CoA-transferase, EC 6.2.1.16
   Acetoacetate + ATP + CoA → Acetoacetyl-CoA + AMP + Diphosphate  (cytosol)
   Genes: WP_228941249.1

2. Acetyl-CoA synthase (propionate), EC 6.2.1.17
   ATP + CoA + Propionate (n-C3:0) → AMP + Propanoyl-CoA + Diphosphate  (cytosol)
   Genes: WP_056903217.1

3. 2-methylcitrate synthase, EC 2.3.3.5
   H_2O + Oxaloacetate + Propanoyl-CoA → 2-Methylcitrate + CoA + H+  (cytosol)

4. 2-methylcitrate dehydratase, EC 4.2.1.79
   2-Methylcitrate → Cis-2-Methylaconitate + H_2O  (cytosol)
   Genes: WP_228941531.1

5. 2-methylisocitrate dehydratase, EC 4.2.1.99
   Cis-2-Methylaconitate + H_2O ⇌ Methylisocitrate  (cytosol)
   Genes: WP_228943434.1

6. Methylisocitrate lyase, EC 4.1.3.30
   Methylisocitrate ⇌ Pyruvate + Succinate  (cytosol)
   Genes: WP_228942104.1

7. Propionyl-CoA carboxylase, EC 6.4.1.3
   ATP + Bicarbonate + Propanoyl-CoA → ADP + H+ + (S)-Methylmalonyl-CoA + Phosphate  (cytosol)
   Genes: WP_156697903.1 and WP_193661250.1

8. Methylmalonyl-CoA epimerase, EC 5.1.99.1
   (R)-Methylmalonyl-CoA ⇌ (S)-Methylmalonyl-CoA  (cytosol)
   Genes: WP_056903856.1 or WP_228943010.1

Genes: WP_228941249.1, WP_056903217.1, WP_228941531.1, WP_228942104.1, WP_228943434.1, WP_056903856.1, WP_228943010.1, WP_156697903.1, WP_193661250.1